Lactobacillus sakei strain J54 (Tjmoutinho/Lactobacillus): Pantothenate and CoA biosynthesis
Organism: Latilactobacillus sakei
11 reactions and 7 genes.
The model file names no subsystems; reactions are grouped by the subsystem or pathway that their identifiers have in BiGG, VMH, KEGG or MetaCyc, so a group may be only a fragment of its pathway.

1. CoA:apo-[acyl-carrier-protein] pantetheinephosphotransferase, EC 2.7.8.-, 2.7.8.7
   CoA + apo-ACP <-> Adenosine 3-5-bisphosphate + ACP  (cytosol)
   Genes: 1599__SBML_DOTGSBML_DOT__peg_._1195

2. ATP:pantothenate 4'-phosphotransferase, EC 2.7.1.33
   ATP + PAN <-> ADP + H+ + 4-phosphopantothenate  (cytosol)
   Genes: 1599__SBML_DOTGSBML_DOT__peg_._133 or 1599__SBML_DOTGSBML_DOT__peg_._133

3. (R)-4'-Phosphopantothenate:L-cysteine ligase, EC 6.3.2.5
   CTP + L-Cysteine + 4-phosphopantothenate -> PPi + CMP + 2 H+ + (R)-4'-Phosphopantothenoyl-L-cysteine  (cytosol)
   Genes: 1599__SBML_DOTGSBML_DOT__peg_._736

4. ATP:pantothenate 4'-phosphotransferase, EC 2.7.1.33
   ATP + N-Pantothenoylcysteine <-> ADP + H+ + (R)-4'-Phosphopantothenoyl-L-cysteine  (cytosol)
   Genes: 1599__SBML_DOTGSBML_DOT__peg_._133

5. N-[(R)-4'-Phosphopantothenoyl]-L-cysteine carboxy-lyase, EC 4.1.1.36
   H+ + (R)-4'-Phosphopantothenoyl-L-cysteine -> CO2 + Phosphopantetheine  (cytosol)
   Genes: 1599__SBML_DOTGSBML_DOT__peg_._736 and 1599__SBML_DOTGSBML_DOT__peg_._736

6. ATP:pantetheine-4'-phosphate adenylyltransferase, EC 2.7.7.3
   ATP + Phosphopantetheine <-> PPi + Dephospho-CoA  (cytosol)
   Genes: 1599__SBML_DOTGSBML_DOT__peg_._1121

7. ATP:dephospho-CoA 3'-phosphotransferase, EC 2.7.1.24
   ATP + Dephospho-CoA -> ADP + CoA + H+  (cytosol)
   Genes: 1599__SBML_DOTGSBML_DOT__peg_._1467

8. ATP:pantothenate 4'-phosphotransferase, EC 2.7.1.33, 2.7.1.34
   ATP + Pantetheine <-> ADP + H+ + Phosphopantetheine  (cytosol)
   Genes: 1599__SBML_DOTGSBML_DOT__peg_._133

9. (R)-4'-Phosphopantothenate:L-cysteine ligase, EC 6.3.2.5, 6.3.2.51
   ATP + L-Cysteine + 4-phosphopantothenate -> PPi + AMP + 2 H+ + (R)-4'-Phosphopantothenoyl-L-cysteine  (cytosol)
   Genes: 1599__SBML_DOTGSBML_DOT__peg_._736

10. (R)-Pantoate:NADP+ 2-oxidoreductase, EC 1.1.1.169
   NADP + Pantoate <-> NADPH + H+ + 2-Dehydropantoate  (cytosol)
   Genes: 1599__SBML_DOTGSBML_DOT__peg_._41 or 1599__SBML_DOTGSBML_DOT__peg_._41

11. 5,10-Methylenetetrahydrofolate:3-methyl-2-oxobutanoate hydroxymethyltransferase, EC 2.1.2.11
   H2O + 3-Methyl-2-oxobutanoate + 5-10-Methylenetetrahydrofolate <-> Tetrahydrofolate + 2-Dehydropantoate  (cytosol)
   Genes: 1599__SBML_DOTGSBML_DOT__peg_._712